Selenocompound metabolism in Methanocorpusculum labreanum (strain ATCC 43576 / DSM 4855 / Z)
Subsystem of Path2Models BMID000000140416, a genome-scale metabolic model of Methanocorpusculum labreanum (strain ATCC 43576 / DSM 4855 / Z). It holds 2 reactions and 3 genes.
The model assigns no subsystems; reactions are grouped by the KEGG pathway of their KEGG reaction, so a group may be only a fragment of its pathway. Arrows are two-way because the pipeline did not curate directions.

- diphosphate(3-) + AMP + Sem-tRNA(Met) ⇌ L-selenomethionine + ATP + tRNA(Met) in the intracellular. Selenomethionine:tRNAMet ligase (AMP-forming) (EC 6.1.1.10), encoded by metG.
- 5 H(+) + L-selenomethionine + tetrahydropteroyltri-L-glutamate(4-) ⇌ 5 H(+) + selenohomocysteine + 5-methyltetrahydropteroyltri-L-glutamate(4-) in the intracellular. 5-methyltetrahydropteroyltri-L-glutamate:L-selenohomocysteine Se-methyltransferase (EC 2.1.1.13, 2.1.1.14), encoded by MLAB_RS00175 or MetaCyc_GH7C_34_MONOMER.

Genes: metG, MLAB_RS00175, MetaCyc_GH7C_34_MONOMER